A KEGG organism pathway
Organism: Enterobacter sp. AN-K1 (Prokaryotes > Bacteria > Enterobacteria > Enterobacter) (part 1 of 2)
Derived from the reference map by orthology, which does not show that the pathway is active here.

[Reaction sequence 1]
1) beta-D-Glucose 6-phosphate <=> D-Glucono-1,5-lactone 6-phosphate. beta-D-Glucose 6-phosphate + NADP+ <=> D-Glucono-1,5-lactone 6-phosphate + NADPH + H+ (R02736, EC 1.1.1.363, 1.1.1.49). Catalysed by glucose-6-phosphate 1-dehydrogenase: zwf (LOC22_01295). Alternatively: beta-D-Glucose 6-phosphate + NAD+ <=> D-Glucono-1,5-lactone 6-phosphate + NADH + H+ (R10907, EC 1.1.1.363). Catalysed by glucose-6-phosphate 1-dehydrogenase: zwf.
2) D-Glucono-1,5-lactone 6-phosphate <=> 6-Phospho-D-gluconate. D-Glucono-1,5-lactone 6-phosphate + H2O <=> 6-Phospho-D-gluconate (R02035, EC 3.1.1.31). Catalysed by 6-phosphogluconolactonase: LOC22_13285, pgl (LOC22_17340).
3) 6-Phospho-D-gluconate <=> D-Ribulose 5-phosphate. 6-Phospho-D-gluconate + NADP+ <=> D-Ribulose 5-phosphate + CO2 + NADPH + H+ (R01528, EC 1.1.1.44). Catalysed by 6-phosphogluconate dehydrogenase: gndA (LOC22_02495). Alternatively: 6-Phospho-D-gluconate + NAD+ <=> D-Ribulose 5-phosphate + CO2 + NADH + H+ (R10221, EC 1.1.1.343). Catalysed by 6-phosphogluconate dehydrogenase: gndA.
4) D-Ribulose 5-phosphate <=> D-Xylulose 5-phosphate (R01529, EC 5.1.3.1). Catalysed by ribulose-phosphate 3-epimerase: rpe (LOC22_08935).
5) From the product of step 3: D-Ribulose 5-phosphate <=> D-Ribose 5-phosphate. D-Ribose 5-phosphate <=> D-Ribulose 5-phosphate (R01056, EC 5.3.1.6). Catalysed by ribose 5-phosphate isomerase A: rpiA (LOC22_06725).
6) D-Ribose 5-phosphate + D-Xylulose 5-phosphate <=> Sedoheptulose 7-phosphate + D-Glyceraldehyde 3-phosphate. Sedoheptulose 7-phosphate + D-Glyceraldehyde 3-phosphate <=> D-Ribose 5-phosphate + D-Xylulose 5-phosphate (R01641, EC 2.2.1.1). Catalysed by transketolase: LOC22_03530, LOC22_03535, tkt (LOC22_04020), tkt (LOC22_06765).
7) Sedoheptulose 7-phosphate + D-Glyceraldehyde 3-phosphate <=> D-Erythrose 4-phosphate + D-Fructose 6-phosphate (R08575, EC 2.2.1.2). Catalysed by transaldolase: tal (LOC22_04015), tal (LOC22_14115).
8) D-Erythrose 4-phosphate + D-Xylulose 5-phosphate <=> D-Fructose 6-phosphate + D-Glyceraldehyde 3-phosphate. D-Fructose 6-phosphate + D-Glyceraldehyde 3-phosphate <=> D-Erythrose 4-phosphate + D-Xylulose 5-phosphate (R01067, EC 2.2.1.1). Catalysed by transketolase: LOC22_03530, LOC22_03535, tkt.
9) D-Fructose 6-phosphate <=> alpha-D-Glucose 6-phosphate. alpha-D-Glucose 6-phosphate <=> D-Fructose 6-phosphate (R13199, EC 5.3.1.9). Catalysed by glucose-6-phosphate isomerase: pgi (LOC22_12270); glucose-6-phosphate isomerase, archaeal: LOC22_14190, LOC22_14195.
10) alpha-D-Glucose 6-phosphate <=> beta-D-Glucose 6-phosphate (R02739, EC 5.1.3.15, 5.3.1.9). Catalysed by glucose-6-phosphate 1-epimerase: LOC22_19300; glucose-6-phosphate isomerase: pgi; glucose-6-phosphate isomerase, archaeal: LOC22_14190, LOC22_14195.

[Reaction sequence 2]
1) Phenylacetic acid <=> Phenylacetyl-CoA. ATP + Phenylacetic acid + CoA <=> AMP + Diphosphate + Phenylacetyl-CoA (R02539, EC 6.2.1.30). Catalysed by phenylacetate-CoA ligase: paaF (LOC22_20745).
2) Phenylacetyl-CoA <=> 2-(1,2-Epoxy-1,2-dihydrophenyl)acetyl-CoA. Phenylacetyl-CoA + Oxygen + NADPH + H+ <=> 2-(1,2-Epoxy-1,2-dihydrophenyl)acetyl-CoA + H2O + NADP+ (R09838, EC 1.14.13.149). Catalysed by ring-1,2-phenylacetyl-CoA epoxidase subunit PaaA: paaA (LOC22_20695); ring-1,2-phenylacetyl-CoA epoxidase subunit PaaB: paaB (LOC22_20700); ring-1,2-phenylacetyl-CoA epoxidase subunit PaaC: paaC (LOC22_20705); ring-1,2-phenylacetyl-CoA epoxidase subunit PaaD: paaJ (LOC22_20710); ring-1,2-phenylacetyl-CoA epoxidase subunit PaaE: paaK (LOC22_20715).
3) 2-(1,2-Epoxy-1,2-dihydrophenyl)acetyl-CoA <=> 2-Oxepin-2(3H)-ylideneacetyl-CoA (R09837, EC 5.3.3.18). Catalysed by 2-(1,2-epoxy-1,2-dihydrophenyl)acetyl-CoA isomerase: paaG (LOC22_20725).
4) 2-Oxepin-2(3H)-ylideneacetyl-CoA <=> 3-Oxo-5,6-dehydrosuberyl-CoA semialdehyde. 2-Oxepin-2(3H)-ylideneacetyl-CoA + H2O <=> 3-Oxo-5,6-dehydrosuberyl-CoA semialdehyde (R09836, EC 3.3.2.12). Catalysed by oxepin-CoA hydrolase / 3-oxo-5,6-dehydrosuberyl-CoA semialdehyde dehydrogenase: paaZ (LOC22_20690).
5) 3-Oxo-5,6-dehydrosuberyl-CoA semialdehyde <=> 3-Oxo-5,6-dehydrosuberyl-CoA. 3-Oxo-5,6-dehydrosuberyl-CoA semialdehyde + NADP+ + H2O <=> 3-Oxo-5,6-dehydrosuberyl-CoA + NADPH + H+ (R09820, EC 1.2.1.91). Catalysed by oxepin-CoA hydrolase / 3-oxo-5,6-dehydrosuberyl-CoA semialdehyde dehydrogenase: paaZ.
6) 3-Oxo-5,6-dehydrosuberyl-CoA <=> 5-Carboxy-2-pentenoyl-CoA. 3-Oxo-5,6-dehydrosuberyl-CoA + CoA <=> 5-Carboxy-2-pentenoyl-CoA + Acetyl-CoA (R09839, EC 2.3.1.223). Catalysed by 3-oxo-5,6-didehydrosuberyl-CoA/3-oxoadipyl-CoA thiolase: pcaF (LOC22_20740); 2-(1,2-epoxy-1,2-dihydrophenyl)acetyl-CoA isomerase: paaG.
7) 5-Carboxy-2-pentenoyl-CoA <=> (3S)-3-Hydroxyadipyl-CoA. 5-Carboxy-2-pentenoyl-CoA + H2O <=> (3S)-3-Hydroxyadipyl-CoA (R06942, EC 4.2.1.17). Catalysed by enoyl-CoA hydratase: LOC22_20720; 3-hydroxyacyl-CoA dehydrogenase / enoyl-CoA hydratase / 3-hydroxybutyryl-CoA epimerase: fadJ (LOC22_03745); 3-hydroxyacyl-CoA dehydrogenase / enoyl-CoA hydratase / 3-hydroxybutyryl-CoA epimerase / enoyl-CoA isomerase: fadB (LOC22_09680).
8) (3S)-3-Hydroxyadipyl-CoA <=> 3-Oxoadipyl-CoA. (3S)-3-Hydroxyadipyl-CoA + NAD+ <=> 3-Oxoadipyl-CoA + NADH + H+ (R06941, EC 1.1.1.157, 1.1.1.35). Catalysed by 3-hydroxybutyryl-CoA dehydrogenase: paaC (LOC22_20730); 3-hydroxyacyl-CoA dehydrogenase / enoyl-CoA hydratase / 3-hydroxybutyryl-CoA epimerase: fadJ; 3-hydroxyacyl-CoA dehydrogenase / enoyl-CoA hydratase / 3-hydroxybutyryl-CoA epimerase / enoyl-CoA isomerase: fadB.
9) 3-Oxoadipyl-CoA <=> Succinyl-CoA. Succinyl-CoA + Acetyl-CoA <=> CoA + 3-Oxoadipyl-CoA (R00829, EC 2.3.1.16, 2.3.1.174). Catalysed by acetyl-CoA acyltransferase: fadI (LOC22_03750), fadA (LOC22_09685); 3-oxo-5,6-didehydrosuberyl-CoA/3-oxoadipyl-CoA thiolase: pcaF.

[Reaction sequence 3]
1) 3,4-Dihydroxyphenylacetate <=> 2-Hydroxy-5-carboxymethylmuconate semialdehyde. 3,4-Dihydroxyphenylacetate + Oxygen <=> 2-Hydroxy-5-carboxymethylmuconate semialdehyde (R03303, EC 1.13.11.15). Catalysed by 3,4-dihydroxyphenylacetate 2,3-dioxygenase: hpaD (LOC22_13800).
2) 2-Hydroxy-5-carboxymethylmuconate semialdehyde <=> 5-Carboxymethyl-2-hydroxymuconate. 2-Hydroxy-5-carboxymethylmuconate semialdehyde + NAD+ + H2O <=> 5-Carboxymethyl-2-hydroxymuconate + NADH + H+ (R04418, EC 1.2.1.60). Catalysed by 5-carboxymethyl-2-hydroxymuconic-semialdehyde dehydrogenase: hpaE (LOC22_13805).
3) 5-Carboxymethyl-2-hydroxymuconate <=> 5-Carboxy-2-oxohept-3-enedioate (R04379, EC 5.3.3.10). Catalysed by 5-carboxymethyl-2-hydroxymuconate isomerase: LOC22_13795.
4) 5-Carboxy-2-oxohept-3-enedioate <=> 2-Hydroxyhepta-2,4-dienedioate. 5-Carboxy-2-oxohept-3-enedioate <=> 2-Hydroxyhepta-2,4-dienedioate + CO2 (R04380, EC 4.1.1.68). Catalysed by 5-oxopent-3-ene-1,2,5-tricarboxylate decarboxylase / 2-hydroxyhepta-2,4-diene-1,7-dioate isomerase: LOC22_13810.
5) 2-Hydroxyhepta-2,4-dienedioate <=> 2-Oxohept-3-enedioate. 2-Oxohept-3-enedioate <=> 2-Hydroxyhepta-2,4-dienedioate (R04134, EC 5.3.3.-). Catalysed by 5-oxopent-3-ene-1,2,5-tricarboxylate decarboxylase / 2-hydroxyhepta-2,4-diene-1,7-dioate isomerase: LOC22_13810.

[Reaction sequence 4]
1) Ascorbate <=> L-Ascorbate 6-phosphate. Protein N(pi)-phospho-L-histidine + Ascorbate <=> Protein histidine + L-Ascorbate 6-phosphate (R07671, EC 2.7.1.194). Catalysed by ascorbate PTS system EIIA or EIIAB component: LOC22_03550, ulaC (LOC22_13015); ascorbate PTS system EIIB component: LOC22_03545, ulaB (LOC22_13010); ascorbate PTS system EIIC component: LOC22_03540, ulaA (LOC22_13005).
2) L-Ascorbate 6-phosphate <=> 3-Dehydro-L-gulonate 6-phosphate. L-Ascorbate 6-phosphate + H2O <=> 3-Dehydro-L-gulonate 6-phosphate (R07677, EC 3.1.1.-). Catalysed by L-ascorbate 6-phosphate lactonase: ulaG (LOC22_13000).
3) 3-Dehydro-L-gulonate 6-phosphate <=> L-Xylulose 5-phosphate. 3-Dehydro-L-gulonate 6-phosphate + H+ <=> L-Xylulose 5-phosphate + CO2 (R07125, EC 4.1.1.85). Catalysed by 3-dehydro-L-gulonate-6-phosphate decarboxylase: ulaD (LOC22_09790), ulaD (LOC22_13020).
4) L-Xylulose 5-phosphate <=> L-Ribulose 5-phosphate. L-Ribulose 5-phosphate <=> L-Xylulose 5-phosphate (R03244, EC 5.1.3.22). Catalysed by L-ribulose-5-phosphate 3-epimerase: LOC22_09795, LOC22_13025.
5) L-Ribulose 5-phosphate <=> D-Xylulose 5-phosphate (R05850, EC 5.1.3.4). Catalysed by L-ribulose-5-phosphate 4-epimerase: araD (LOC22_09800), LOC22_13030, araD (LOC22_14330).

[Reaction sequence 5]
1) D-Galacturonate <=> D-Tagaturonate (R01983, EC 5.3.1.12). Catalysed by glucuronate isomerase: uxaC (LOC22_07625), uxaC (LOC22_20545).
2) D-Tagaturonate <=> D-Altronate. D-Altronate + NAD+ <=> D-Tagaturonate + NADH + H+ (R02555, EC 1.1.1.58). Catalysed by tagaturonate reductase: LOC22_21210.
3) D-Altronate <=> 2-Dehydro-3-deoxy-D-gluconate. D-Altronate <=> 2-Dehydro-3-deoxy-D-gluconate + H2O (R01540, EC 4.2.1.7). Catalysed by altronate hydrolase: LOC22_07620.
4) 2-Dehydro-3-deoxy-D-gluconate <=> 2-Dehydro-3-deoxy-6-phospho-D-gluconate. ATP + 2-Dehydro-3-deoxy-D-gluconate <=> ADP + 2-Dehydro-3-deoxy-6-phospho-D-gluconate (R01541, EC 2.7.1.45). Catalysed by 2-dehydro-3-deoxygluconokinase: LOC22_09560, LOC22_11950.
5) 2-Dehydro-3-deoxy-6-phospho-D-gluconate <=> Pyruvate + D-Glyceraldehyde 3-phosphate. 2-Dehydro-3-deoxy-6-phospho-D-gluconate <=> D-Glyceraldehyde 3-phosphate + Pyruvate (R05605, EC 4.1.2.14). Catalysed by 2-dehydro-3-deoxyphosphogluconate aldolase / (4S)-4-hydroxy-2-oxoglutarate aldolase: kdgA (LOC22_01285).

[Reaction sequence 6]
1) Sulfate <=> Adenylyl sulfate. ATP + Sulfate <=> Diphosphate + Adenylyl sulfate (R00529, EC 2.7.7.4). Catalysed by sulfate adenylyltransferase subunit 1: cysN (LOC22_06010); sulfate adenylyltransferase subunit 2: cysD (LOC22_06015).
2) Adenylyl sulfate <=> 3'-Phosphoadenylyl sulfate. ATP + Adenylyl sulfate <=> ADP + 3'-Phosphoadenylyl sulfate (R00509, EC 2.7.1.25). Catalysed by adenylylsulfate kinase: cysC (LOC22_06005).
3) 3'-Phosphoadenylyl sulfate <=> Sulfite. Thioredoxin + 3'-Phosphoadenylyl sulfate <=> Thioredoxin disulfide + Sulfite + Adenosine 3',5'-bisphosphate (R02021, EC 1.8.4.8). Catalysed by phosphoadenosine phosphosulfate reductase: cysH (LOC22_06030).
4) Sulfite <=> Hydrogen sulfide. Hydrogen sulfide + 3 NADP+ + 3 H2O <=> Sulfite + 3 NADPH + 3 H+ (R00858, EC 1.8.1.2). Catalysed by sulfite reductase (NADPH) flavoprotein alpha-component: cysJ (LOC22_06040); sulfite reductase (NADPH) hemoprotein beta-component: cysI (LOC22_06035).

[Reaction sequence 7]
1) Nitrate <=> Nitrite. Nitrite + Acceptor + H2O <=> Nitrate + Reduced acceptor (R00798, EC 1.7.99.-). Catalysed by nitrate reductase / nitrite oxidoreductase, alpha subunit: LOC22_00620, LOC22_21640; nitrate reductase / nitrite oxidoreductase, beta subunit: narH (LOC22_00615), narH (LOC22_21645); nitrate reductase gamma subunit: narI (LOC22_00605), narI (LOC22_21655).
2) Nitrite <=> Ammonia. Ammonia + 3 NAD+ + 2 H2O <=> Nitrite + 3 NADH + 3 H+ (R00787, EC 1.7.1.15, 1.7.1.4). Catalysed by nitrite reductase [NAD(P)H]: nirB (LOC22_00650); nitrite reductase (NADH) large subunit: nirB (LOC22_08905); nitrite reductase (NADH) small subunit: nirD (LOC22_08910). Alternatively: Ammonia + 3 NADP+ + 2 H2O <=> Nitrite + 3 NADPH + 3 H+ (R00789, EC 1.7.1.4). Catalysed by nitrite reductase [NAD(P)H]: nirB.

[Reaction sequence 8]
1) Acetyl-CoA <=> Acetyl phosphate. Acetyl-CoA + Orthophosphate <=> CoA + Acetyl phosphate (R00230, EC 2.3.1.8). Catalysed by phosphate acetyltransferase: pta (LOC22_03525).
2) Acetyl phosphate <=> Acetate. ATP + Acetate <=> ADP + Acetyl phosphate (R00315, EC 2.7.2.1). Catalysed by acetate kinase: ackA (LOC22_03520).

[Reaction sequence 9]
1) Phosphoenolpyruvate + CO2 <=> Oxaloacetate. Orthophosphate + Oxaloacetate <=> H2O + Phosphoenolpyruvate + CO2 (R00345, EC 4.1.1.31). Catalysed by phosphoenolpyruvate carboxylase: ppc (LOC22_10060).
2) Oxaloacetate <=> (S)-Malate. (S)-Malate + NAD+ <=> Oxaloacetate + NADH + H+ (R00342, EC 1.1.1.37). Catalysed by malate dehydrogenase: mdh (LOC22_08295).

[Reaction sequence 10 (genes listed for only part of it)]
1) CO2 + D-Ribulose 1,5-bisphosphate <=> 3-Phospho-D-glycerate. Reaction R00024. No gene is listed for this step.
2) 3-Phospho-D-glycerate <=> 3-Phospho-D-glyceroyl phosphate. ATP + 3-Phospho-D-glycerate <=> ADP + 3-Phospho-D-glyceroyl phosphate (R01512, EC 2.7.2.3). Catalysed by phosphoglycerate kinase: pgk (LOC22_06755).
3) 3-Phospho-D-glyceroyl phosphate <=> D-Glyceraldehyde 3-phosphate. D-Glyceraldehyde 3-phosphate + Orthophosphate + NAD+ <=> 3-Phospho-D-glyceroyl phosphate + NADH + H+ (R01061, EC 1.2.1.12). Catalysed by glyceraldehyde 3-phosphate dehydrogenase (phosphorylating): gap (LOC22_00955), gapA (LOC22_19305).
4) D-Glyceraldehyde 3-phosphate <=> Glycerone phosphate (R01015, EC 5.3.1.1). Catalysed by triosephosphate isomerase (TIM): tpiA (LOC22_10175).
5) D-Glyceraldehyde 3-phosphate + Glycerone phosphate <=> D-Fructose 1,6-bisphosphate. D-Fructose 1,6-bisphosphate <=> Glycerone phosphate + D-Glyceraldehyde 3-phosphate (R01068, EC 4.1.2.13). Catalysed by fructose-bisphosphate aldolase, class II: fbaA (LOC22_06750), LOC22_12535; fructose-bisphosphate aldolase, class I: fbaB (LOC22_02825).
6) D-Fructose 1,6-bisphosphate <=> D-Fructose 6-phosphate. D-Fructose 1,6-bisphosphate + H2O <=> D-Fructose 6-phosphate + Orthophosphate (R00762, EC 3.1.3.11). Catalysed by fructose-1,6-bisphosphatase II: glpX (LOC22_10155); fructose-1,6-bisphosphatase I: fbp (LOC22_13215).
7) D-Fructose 6-phosphate + D-Glyceraldehyde 3-phosphate <=> D-Erythrose 4-phosphate + D-Xylulose 5-phosphate. Reaction R01067 (LOC22_03530, LOC22_03535, tkt), as in step 8 of reaction sequence 1.
8) D-Erythrose 4-phosphate + Glycerone phosphate <=> Sedoheptulose 1,7-bisphosphate. Sedoheptulose 1,7-bisphosphate <=> Glycerone phosphate + D-Erythrose 4-phosphate (R01829, EC 4.1.2.13). Catalysed by fructose-bisphosphate aldolase, class II: fbaA, LOC22_12535; fructose-bisphosphate aldolase, class I: fbaB.
9) From the product of step 7: D-Erythrose 4-phosphate + D-Fructose 6-phosphate <=> Sedoheptulose 7-phosphate + D-Glyceraldehyde 3-phosphate. Reaction R08575 (tal), as in step 7 of reaction sequence 1.
10) From the product of step 8: Sedoheptulose 1,7-bisphosphate <=> Sedoheptulose 7-phosphate. Reaction R01845. No gene is listed for this step.
11) Sedoheptulose 7-phosphate + D-Glyceraldehyde 3-phosphate <=> D-Ribose 5-phosphate + D-Xylulose 5-phosphate. Reaction R01641 (LOC22_03530, LOC22_03535, tkt), as in step 6 of reaction sequence 1.
12) D-Ribose 5-phosphate <=> D-Ribulose 5-phosphate. Reaction R01056 (rpiA), as in step 5 of reaction sequence 1.
13) From the product of step 11: D-Xylulose 5-phosphate <=> D-Ribulose 5-phosphate. Reaction R01529 (rpe), as in step 4 of reaction sequence 1.
14) D-Ribulose 5-phosphate <=> D-Ribulose 1,5-bisphosphate. ATP + D-Ribulose 5-phosphate <=> ADP + D-Ribulose 1,5-bisphosphate (R01523, EC 2.7.1.19). Catalysed by phosphoribulokinase: LOC22_08860.

[Reaction sequence 11 (genes listed for only part of it)]
1) Acetyl-CoA <=> Pyruvate. 2 Reduced ferredoxin + Acetyl-CoA + CO2 + 2 H+ <=> 2 Oxidized ferredoxin + Pyruvate + CoA (R01196, EC 1.2.7.1). Catalysed by pyruvate-ferredoxin/flavodoxin oxidoreductase: nifJ (LOC22_00050). Alternatively: Pyruvate + CoA + Oxidized flavodoxin <=> Acetyl-CoA + CO2 + Reduced flavodoxin (R10866, EC 1.2.8.1). Catalysed by pyruvate-ferredoxin/flavodoxin oxidoreductase: nifJ.
2) Pyruvate <=> Phosphoenolpyruvate. ATP + Pyruvate + H2O <=> AMP + Phosphoenolpyruvate + Orthophosphate (R00199, EC 2.7.9.2). Catalysed by pyruvate, water dikinase: ppsA (LOC22_19670).
3) Phosphoenolpyruvate <=> Oxaloacetate. Reaction R00345 (ppc), as in step 1 of reaction sequence 9.
4) Oxaloacetate <=> (S)-Malate. Reaction R00342 (mdh), as in step 2 of reaction sequence 9.
5) (S)-Malate <=> Fumarate. (S)-Malate <=> Fumarate + H2O (R01082, EC 4.2.1.2). Catalysed by fumarate hydratase D: fumD (LOC22_19850); fumarate hydratase, class I: LOC22_02210, LOC22_20170; fumarate hydratase, class II: fumC (LOC22_20175).
6) Fumarate <=> Succinate. Quinone + Succinate <=> Hydroquinone + Fumarate (R02164, EC 1.3.5.1). Catalysed by succinate dehydrogenase flavoprotein subunit: sdhA (LOC22_17130); succinate dehydrogenase iron-sulfur subunit: sdhB (LOC22_17135); succinate dehydrogenase cytochrome b subunit: sdhC (LOC22_17120); succinate dehydrogenase membrane anchor subunit: sdhD (LOC22_17125); succinate dehydrogenase flavoprotein subunit: frdA (LOC22_12840); succinate dehydrogenase iron-sulfur subunit: frdB (LOC22_12835); succinate dehydrogenase subunit C: frdC (LOC22_12830); succinate dehydrogenase subunit D: frdD (LOC22_12825).
7) Succinate <=> Succinyl-CoA. ATP + Succinate + CoA <=> ADP + Orthophosphate + Succinyl-CoA (R00405, EC 6.2.1.5). Catalysed by succinyl-CoA synthetase alpha subunit: sucD (LOC22_17155); succinyl-CoA synthetase beta subunit: sucC (LOC22_17150).
8) Succinyl-CoA <=> 2-Oxoglutarate. Reaction R01197. No gene is listed for this step.
9) 2-Oxoglutarate <=> Isocitrate. Isocitrate + NADP+ <=> 2-Oxoglutarate + CO2 + NADPH + H+ (R00267, EC 1.1.1.42). Catalysed by isocitrate dehydrogenase: icd (LOC22_19195).
10) Isocitrate <=> cis-Aconitate. Isocitrate <=> cis-Aconitate + H2O (R01900, EC 4.2.1.3). Catalysed by aconitate hydratase: acnA (LOC22_00345); aconitate hydratase 2 / 2-methylisocitrate dehydratase: acnB (LOC22_14620).
11) cis-Aconitate <=> Citrate. Citrate <=> cis-Aconitate + H2O (R01325, EC 4.2.1.3). Catalysed by aconitate hydratase: acnA; aconitate hydratase 2 / 2-methylisocitrate dehydratase: acnB.
12) Citrate <=> (3S)-Citryl-CoA. Reaction R01322. No gene is listed for this step.
13) (3S)-Citryl-CoA <=> Oxaloacetate + Acetyl-CoA. Reaction R00354. No gene is listed for this step.

[Reaction sequence 12 (genes listed for only part of it)]
1) Oxaloacetate + Propanoyl-CoA <=> 2-Methylcitrate. Reaction R00931. No gene is listed for this step.
2) 2-Methylcitrate <=> 2-Methyl-trans-aconitate. Reaction R11263. No gene is listed for this step.
3) 2-Methyl-trans-aconitate <=> (Z)-But-2-ene-1,2,3-tricarboxylate. Reaction R11264. No gene is listed for this step.
4) (Z)-But-2-ene-1,2,3-tricarboxylate <=> (2S,3R)-3-Hydroxybutane-1,2,3-tricarboxylate. (2S,3R)-3-Hydroxybutane-1,2,3-tricarboxylate <=> (Z)-But-2-ene-1,2,3-tricarboxylate + H2O (R04425, EC 4.2.1.99). Catalysed by aconitate hydratase 2 / 2-methylisocitrate dehydratase: acnB; aconitate hydratase A / 2-methylisocitrate dehydratase: acnA.
5) (2S,3R)-3-Hydroxybutane-1,2,3-tricarboxylate <=> Succinate. (2S,3R)-3-Hydroxybutane-1,2,3-tricarboxylate <=> Pyruvate + Succinate (R00409, EC 4.1.3.30). Catalysed by isocitrate/methylisocitrate lyase: aceA (LOC22_12215).
6) Succinate <=> Fumarate. Reaction R02164 (sdhA, sdhB, sdhC, sdhD, frdA, frdB, frdC, frdD), as in step 6 of reaction sequence 11.
7) Fumarate <=> (S)-Malate. Reaction R01082 (fumD, LOC22_02210, LOC22_20170, fumC), as in step 5 of reaction sequence 11.
8) (S)-Malate <=> Oxaloacetate. Reaction R00342 (mdh), as in step 2 of reaction sequence 9. Alternatively: (S)-Malate + Quinone <=> Oxaloacetate + Hydroquinone (R00361, EC 1.1.5.4). Catalysed by malate dehydrogenase (quinone): mqo (LOC22_03230).

[Reaction sequence 13 (genes listed for only part of it)]
1) L-Lysine <=> Cadaverine. L-Lysine <=> Cadaverine + CO2 (R00462, EC 4.1.1.18). Catalysed by lysine decarboxylase: LOC22_14965.
2) Cadaverine <=> 5-Aminopentanal. Cadaverine + 2-Oxoglutarate <=> 5-Aminopentanal + L-Glutamate (R12214, EC 2.6.1.82). Catalysed by putrescine aminotransferase: ygjG (LOC22_07495).
3) 5-Aminopentanal <=> 5-Aminopentanoate. 5-Aminopentanal + NAD+ + H2O <=> 5-Aminopentanoate + NADH + H+ (R12215, EC 1.2.1.19). Catalysed by aminobutyraldehyde dehydrogenase: patD (LOC22_00010).
4) 5-Aminopentanoate <=> 5-Oxopentanoate. Reaction R02274. No gene is listed for this step.
5) 5-Oxopentanoate <=> Glutarate. 5-Oxopentanoate + NAD+ + H2O <=> Glutarate + NADH + H+ (R02401, EC 1.2.1.20). Catalysed by succinate-semialdehyde dehydrogenase / glutarate-semialdehyde dehydrogenase: LOC22_08315, LOC22_13730.
6) Glutarate + 2-Oxoglutarate <=> (S)-2-Hydroxyglutarate + Succinate. Reaction R12216. No gene is listed for this step.
7) (S)-2-Hydroxyglutarate <=> 2-Oxoglutarate. Reaction R12217. No gene is listed for this step.

[Reaction sequence 14 (genes listed for only part of it)]
1) L-Aspartate <=> 4-Phospho-L-aspartate. ATP + L-Aspartate <=> ADP + 4-Phospho-L-aspartate (R00480, EC 2.7.2.4). Catalysed by aspartate kinase: lysC (LOC22_12265); bifunctional aspartokinase / homoserine dehydrogenase 1: thrA (LOC22_14085); bifunctional aspartokinase / homoserine dehydrogenase 2: LOC22_10085.
2) 4-Phospho-L-aspartate <=> L-Aspartate 4-semialdehyde. L-Aspartate 4-semialdehyde + Orthophosphate + NADP+ <=> 4-Phospho-L-aspartate + NADPH + H+ (R02291, EC 1.2.1.11). Catalysed by aspartate-semialdehyde dehydrogenase: asd (LOC22_09135).
3) L-Aspartate 4-semialdehyde <=> L-2,4-Diaminobutanoate. L-Glutamate + L-Aspartate 4-semialdehyde <=> 2-Oxoglutarate + L-2,4-Diaminobutanoate (R06977, EC 2.6.1.76). Catalysed by diaminobutyrate-2-oxoglutarate transaminase: LOC22_02875.
4) L-2,4-Diaminobutanoate <=> N(gamma)-Acetyldiaminobutyrate. Reaction R06978. No gene is listed for this step.
5) N(gamma)-Acetyldiaminobutyrate <=> Ectoine. Reaction R06979. No gene is listed for this step.

[Further reactions]
Acetyl-CoA <=> Malonyl-CoA. ATP + Acetyl-CoA + HCO3- <=> ADP + Orthophosphate + Malonyl-CoA (R00742, EC 6.4.1.2). Catalysed by acetyl-CoA carboxylase, biotin carboxylase subunit: accC (LOC22_08405); acetyl-CoA carboxylase carboxyl transferase subunit alpha: accA (LOC22_14960); acetyl-CoA carboxylase carboxyl transferase subunit beta: accD (LOC22_03660); acetyl-CoA carboxylase biotin carboxyl carrier protein: accB (LOC22_08400).
3-Hydroxypropionyl-CoA <=> Propenoyl-CoA. 3-Hydroxypropionyl-CoA <=> Propenoyl-CoA + H2O (R03045, EC 4.2.1.17). Catalysed by enoyl-CoA hydratase: LOC22_20720; 3-hydroxyacyl-CoA dehydrogenase / enoyl-CoA hydratase / 3-hydroxybutyryl-CoA epimerase: fadJ; 3-hydroxyacyl-CoA dehydrogenase / enoyl-CoA hydratase / 3-hydroxybutyryl-CoA epimerase / enoyl-CoA isomerase: fadB.
Crotonoyl-CoA <=> (S)-3-Hydroxybutanoyl-CoA. (S)-3-Hydroxybutanoyl-CoA <=> Crotonoyl-CoA + H2O (R03026, EC 4.2.1.17). Catalysed by enoyl-CoA hydratase: LOC22_20720; 3-hydroxyacyl-CoA dehydrogenase / enoyl-CoA hydratase / 3-hydroxybutyryl-CoA epimerase: fadJ; 3-hydroxyacyl-CoA dehydrogenase / enoyl-CoA hydratase / 3-hydroxybutyryl-CoA epimerase / enoyl-CoA isomerase: fadB.
(S)-3-Hydroxybutanoyl-CoA <=> Acetoacetyl-CoA. (S)-3-Hydroxybutanoyl-CoA + NAD+ <=> Acetoacetyl-CoA + NADH + H+ (R01975, EC 1.1.1.35). Catalysed by 3-hydroxyacyl-CoA dehydrogenase / enoyl-CoA hydratase / 3-hydroxybutyryl-CoA epimerase: fadJ; 3-hydroxyacyl-CoA dehydrogenase / enoyl-CoA hydratase / 3-hydroxybutyryl-CoA epimerase / enoyl-CoA isomerase: fadB.
Acetoacetyl-CoA <=> Acetyl-CoA. 2 Acetyl-CoA <=> CoA + Acetoacetyl-CoA (R00238, EC 2.3.1.16, 2.3.1.9). Catalysed by acetyl-CoA C-acetyltransferase: LOC22_06430; acetyl-CoA acyltransferase: fadI, fadA.
2-Hydroxymuconate <=> gamma-Oxalocrotonate (R03966, EC 5.3.2.6). Catalysed by 4-oxalocrotonate tautomerase: pptA (LOC22_21690).
Acetaldehyde <=> Acetyl-CoA. Acetaldehyde + CoA + NAD+ <=> Acetyl-CoA + NADH + H+ (R00228, EC 1.2.1.10). Catalysed by acetaldehyde dehydrogenase / alcohol dehydrogenase: adhE (LOC22_00550).
2-Hydroxy-5-methyl-cis,cis-muconate <=> 2-Oxo-5-methyl-cis-muconate (R05389, EC 5.3.2.6). Catalysed by 4-oxalocrotonate tautomerase: pptA.
Oxaloacetate + Acetyl-CoA <=> Citrate. Citrate + CoA <=> Acetyl-CoA + H2O + Oxaloacetate (R00351, EC 2.3.3.1). Catalysed by citrate synthase: LOC22_17115.
Isocitrate <=> Oxalosuccinate. Isocitrate + NADP+ <=> Oxalosuccinate + NADPH + H+ (R01899, EC 1.1.1.42). Catalysed by isocitrate dehydrogenase: icd.
Oxalosuccinate <=> 2-Oxoglutarate. Oxalosuccinate <=> 2-Oxoglutarate + CO2 (R00268, EC 1.1.1.42). Catalysed by isocitrate dehydrogenase: icd.
2-Oxoglutarate <=> L-Glutamate. L-Glutamate + NADP+ + H2O <=> 2-Oxoglutarate + Ammonia + NADPH + H+ (R00248, EC 1.4.1.13, 1.4.1.4). Catalysed by glutamate dehydrogenase (NADP+): gdhA (LOC22_19355); glutamate synthase (NADPH) large chain: gltB (LOC22_08210); glutamate synthase (NADPH) small chain: gltD (LOC22_08215).
L-Lysine <=> D-Lysine (R00460, EC 5.1.1.10). Catalysed by amino-acid racemase: LOC22_06370.
2-Oxoadipate <=> (R)-2-Hydroxyglutarate. 2-Oxoadipate + Oxygen <=> (R)-2-Hydroxyglutarate + CO2 (R13011, EC 1.13.11.93). Catalysed by 2-oxoadipate dioxygenase/decarboxylase: LOC22_20985.
Glycine <=> L-Serine. 5,10-Methylenetetrahydrofolate + Glycine + H2O <=> Tetrahydrofolate + L-Serine (R00945, EC 2.1.2.1). Catalysed by glycine hydroxymethyltransferase: LOC22_04500.
Hydroxypyruvate <=> D-Glycerate. D-Glycerate + NAD+ <=> Hydroxypyruvate + NADH + H+ (R01388, EC 1.1.1.81). Catalysed by glyoxylate/hydroxypyruvate/2-ketogluconate reductase: ghrB (LOC22_11940); glyoxylate/hydroxypyruvate reductase: ghrA (LOC22_18690).
D-Glycerate <=> 2-Phospho-D-glycerate. D-Glycerate + ATP <=> 2-Phospho-D-glycerate + ADP (R08572, EC 2.7.1.165). Catalysed by glycerate 2-kinase: LOC22_06115, garK (LOC22_07735).
2-Phospho-D-glycerate <=> Phosphoenolpyruvate. 2-Phospho-D-glycerate <=> Phosphoenolpyruvate + H2O (R00658, EC 4.2.1.11). Catalysed by enolase 1/2/3: eno (LOC22_06085).
trans-Cinnamate <=> cis-3-(3-Carboxyethenyl)-3,5-cyclohexadiene-1,2-diol. trans-Cinnamate + Oxygen + NADH + H+ <=> cis-3-(3-Carboxyethenyl)-3,5-cyclohexadiene-1,2-diol + NAD+ (R06783, EC 1.14.12.19). Catalysed by 3-phenylpropionate/trans-cinnamate dioxygenase ferredoxin reductase component: LOC22_06815.
Acetate <=> Acetyl-CoA. ATP + Acetate + CoA <=> AMP + Diphosphate + Acetyl-CoA (R00235, EC 6.2.1.1). Catalysed by acetyl-CoA synthetase: acs (LOC22_12500).
CO2 <=> Formate. CO2 + Hydrogen <=> Formate (R12754, EC 1.17.98.5). Catalysed by formate dehydrogenase (hydrogenase) / hydrogen-dependent carbon dioxide reductase: fdhF (LOC22_12520), fdhF (LOC22_19750).
10-Formyltetrahydrofolate <=> 5,10-Methenyltetrahydrofolate. 5,10-Methenyltetrahydrofolate + H2O <=> 10-Formyltetrahydrofolate + H+ (R01655, EC 3.5.4.9). Catalysed by methylenetetrahydrofolate dehydrogenase (NADP+) / methenyltetrahydrofolate cyclohydrolase: folD (LOC22_16200).
5,10-Methenyltetrahydrofolate <=> 5,10-Methylenetetrahydrofolate. 5,10-Methylenetetrahydrofolate + NADP+ <=> 5,10-Methenyltetrahydrofolate + NADPH (R01220, EC 1.5.1.5). Catalysed by methylenetetrahydrofolate dehydrogenase (NADP+) / methenyltetrahydrofolate cyclohydrolase: folD.
5,10-Methylenetetrahydrofolate <=> 5-Methyltetrahydrofolate. 5-Methyltetrahydrofolate + NAD+ <=> 5,10-Methylenetetrahydrofolate + NADH + H+ (R07168, EC 1.5.1.54). Catalysed by methylenetetrahydrofolate reductase (NADH): metF (LOC22_10080).
(2R)-3-Sulfolactate <=> 3-Sulfopyruvate. (2R)-3-Sulfolactate + NAD+ <=> 3-Sulfopyruvate + NADH + H+ (R07136, EC 1.1.1.37). Catalysed by malate dehydrogenase: mdh.
D-Galactonate <=> 2-Dehydro-3-deoxy-D-galactonate. D-Galactonate <=> 2-Dehydro-3-deoxy-D-galactonate + H2O (R03033, EC 4.2.1.6). Catalysed by galactonate dehydratase: dgoD (LOC22_10830).
Glycerone <=> Glycerone phosphate. ATP + Glycerone <=> ADP + Glycerone phosphate (R01011, EC 2.7.1.29). Catalysed by triose/dihydroxyacetone kinase / FAD-AMP lyase (cyclizing): LOC22_08195.
D-Fructose 6-phosphate <=> D-Fructose 1,6-bisphosphate. ATP + D-Fructose 6-phosphate <=> ADP + D-Fructose 1,6-bisphosphate (R00756, EC 2.7.1.11). Catalysed by 6-phosphofructokinase 1: pfkA (LOC22_10195); 6-phosphofructokinase 2: pfkB (LOC22_19535).
6-Phospho-D-gluconate <=> 2-Dehydro-3-deoxy-6-phospho-D-gluconate. 6-Phospho-D-gluconate <=> 2-Dehydro-3-deoxy-6-phospho-D-gluconate + H2O (R02036, EC 4.2.1.12). Catalysed by phosphogluconate dehydratase: edd (LOC22_01290).
Oxaloacetate <=> Phosphoenolpyruvate. ATP + Oxaloacetate <=> ADP + Phosphoenolpyruvate + CO2 (R00341, EC 4.1.1.49). Catalysed by phosphoenolpyruvate carboxykinase (ATP): pckA (LOC22_09015).
(S)-Malate <=> Pyruvate + CO2. (S)-Malate + NADP+ <=> Pyruvate + CO2 + NADPH + H+ (R00216, EC 1.1.1.40). Catalysed by malate dehydrogenase (oxaloacetate-decarboxylating)(NADP+): maeB (LOC22_04010).
Nitrate <=> Nitrite. Nitrate + Hydroquinone <=> Nitrite + Quinone + H2O (R09497, EC 1.7.5.1). Catalysed by nitrate reductase / nitrite oxidoreductase, alpha subunit: LOC22_00620, LOC22_21640; nitrate reductase / nitrite oxidoreductase, beta subunit: narH; nitrate reductase gamma subunit: narI.
Acetaldehyde <=> Acetate. Acetaldehyde + NADP+ + H2O <=> Acetate + NADPH + H+ (R00711, EC 1.2.1.-). Catalysed by aldehyde dehydrogenase: aldB (LOC22_09820).
Glycolaldehyde <=> Glycolate. Glycolaldehyde + NAD+ + H2O <=> Glycolate + NADH + H+ (R01333, EC 1.2.1.21). Catalysed by lactaldehyde dehydrogenase / glycolaldehyde dehydrogenase: aldA (LOC22_20885).
Glycolate <=> Glyoxylate. Glycolate + NADP+ <=> Glyoxylate + NADPH + H+ (R00465, EC 1.1.1.79). Catalysed by glyoxylate/hydroxypyruvate/2-ketogluconate reductase: ghrB; glyoxylate/hydroxypyruvate reductase: ghrA.
(S)-Malate <=> Glyoxylate. (S)-Malate + CoA <=> Acetyl-CoA + H2O + Glyoxylate (R00472, EC 2.3.3.9). Catalysed by malate synthase: aceB (LOC22_12210).
Pyruvate <=> Phosphoenolpyruvate. ATP + Pyruvate <=> ADP + Phosphoenolpyruvate (R00200, EC 2.7.1.40). Catalysed by pyruvate kinase: pyk (LOC22_01305), pykF (LOC22_19820).
Pyruvate <=> Acetyl-CoA. Pyruvate + CoA + NAD+ <=> Acetyl-CoA + CO2 + NADH + H+ (R00209, EC 1.2.1.104). Catalysed by pyruvate dehydrogenase E1 component: aceE (LOC22_14595); dihydrolipoyl dehydrogenase: lpdA (LOC22_14605); pyruvate dehydrogenase E2 component (dihydrolipoyllysine-residue acetyltransferase): aceF (LOC22_14600).
Pyruvate <=> Acetyl-CoA. Acetyl-CoA + Formate <=> CoA + Pyruvate (R00212, EC 2.3.1.54). Catalysed by formate C-acetyltransferase: pflB (LOC22_07705), pflB (LOC22_18185).

This pathway is Microbial metabolism in diverse environments - Enterobacter sp. AN-K1.
KEGG pathway enk01120
Class: Pathway map
